A KEGG organism pathway
Organism: Streptomyces pratensis (Prokaryotes > Bacteria > Actinomycetota > Streptomyces) (part 1 of 3)
The steps and any description are KEGG's general ones. This genome's genes are matched to them by orthology.

[Reaction sequence 1 (genes listed for only part of it)]
1) Malonyl-CoA <=> 3,5,7,9,11,13,15-Heptaoxo-hexadecanoyl-[acp]. 8 Malonyl-CoA + Acyl-carrier protein <=> 3,5,7,9,11,13,15-Heptaoxo-hexadecanoyl-[acp] + 8 CO2 + 8 CoA (R09258, EC 2.3.1.-). Catalysed by minimal PKS ketosynthase (KS/KS alpha): Sfla_5318; minimal PKS chain-length factor (CLF/KS beta): Sfla_5317; minimal PKS acyl carrier protein: Sfla_5316.
2) 3,5,7,9,11,13,15-Heptaoxo-hexadecanoyl-[acp] <=> 7,9,12-Octaketide intermediate 1 (R09259). Catalysed by minimal PKS ketosynthase (KS/KS alpha): Sfla_5318; minimal PKS chain-length factor (CLF/KS beta): Sfla_5317; minimal PKS acyl carrier protein: Sfla_5316.
3) 7,9,12-Octaketide intermediate 1 <=> 7,9,12-Octaketide intermediate 2. 7,9,12-Octaketide intermediate 1 + NADPH + H+ <=> 7,9,12-Octaketide intermediate 2 + NADP+ (R09262, EC 1.1.1.-). Catalysed by ketoreductase: Sfla_5324.
4) 7,9,12-Octaketide intermediate 2 <=> 7,9,12-Octaketide intermediate 3. 7,9,12-Octaketide intermediate 2 <=> 7,9,12-Octaketide intermediate 3 + 2 H2O (R09265, EC 4.2.1.-). Catalysed by aromatase: Sfla_5325.
5) 7,9,12-Octaketide intermediate 3 <=> Octaketide bicyclic intermediate. 7,9,12-Octaketide intermediate 3 <=> Octaketide bicyclic intermediate + H2O (R09305, EC 4.-.-.-). Catalysed by cyclase: Sfla_1397.
6) From the substrate of step 1: Malonamoyl-[acyl-carrier protein] + Malonyl-CoA <=> 18-Carbamoyl-3,5,7,9,11,13,15,17-octaoxooctadecanoyl-[acp]. Malonamoyl-[acyl-carrier protein] + 8 Malonyl-CoA <=> 18-Carbamoyl-3,5,7,9,11,13,15,17-octaoxooctadecanoyl-[acp] + 8 CO2 + 8 CoA (R11516, EC 2.3.1.260). Catalysed by minimal PKS ketosynthase (KS/KS alpha): Sfla_5318; minimal PKS chain-length factor (CLF/KS beta): Sfla_5317; minimal PKS acyl carrier protein: Sfla_5316.
7) 18-Carbamoyl-3,5,7,9,11,13,15,17-octaoxooctadecanoyl-[acp] <=> C-9 Reduced nonaketamide. 18-Carbamoyl-3,5,7,9,11,13,15,17-octaoxooctadecanoyl-[acp] + NADPH + H+ <=> C-9 Reduced nonaketamide + NADP+ (R06642, EC 1.1.1.-). Catalysed by ketoreductase: Sfla_5324.
8) C-9 Reduced nonaketamide <=> Nonaketamide monocyclic intermediate. Reaction R09187. No gene is listed for this step.
9) Nonaketamide monocyclic intermediate <=> Nonaketamide tricyclic intermediate (R09188). Catalysed by cyclase: Sfla_5330.
10) From the substrate of step 6: Malonyl-CoA <=> 3,5,7,9,11,13,15,17,19-Nonaoxo-eicosanoyl-[acp]. 10 Malonyl-CoA + Acyl-carrier protein <=> 3,5,7,9,11,13,15,17,19-Nonaoxo-eicosanoyl-[acp] + 10 CO2 + 10 CoA (R06643, EC 2.3.1.235, 2.3.1.-). Catalysed by minimal PKS ketosynthase (KS/KS alpha): Sfla_5318; minimal PKS chain-length factor (CLF/KS beta): Sfla_5317; minimal PKS acyl carrier protein: Sfla_5316.
11) 3,5,7,9,11,13,15,17,19-Nonaoxo-eicosanoyl-[acp] => 7,9,12-Decaketide intermediate 1. Reaction R09260. No gene is listed for this step.
12) 7,9,12-Decaketide intermediate 1 <=> 7,9,12-Decaketide intermediate 2. 7,9,12-Decaketide intermediate 1 + NADPH + H+ <=> 7,9,12-Decaketide intermediate 2 + NADP+ (R09263, EC 1.1.1.-). Catalysed by ketoreductase: Sfla_5324.
13) 7,9,12-Decaketide intermediate 2 <=> 7,9,12-Decaketide intermediate 3. Reaction R09266. No gene is listed for this step.
14) 7,9,12-Decaketide intermediate 3 <=> Deoxynogalonate (R09325). Catalysed by cyclase: Sfla_5330.
15) From the product of step 10: 3,5,7,9,11,13,15,17,19-Nonaoxo-eicosanoyl-[acp] <=> 7,12-Decaketide intermediate 1. Reaction R09268. No gene is listed for this step.
16) 7,12-Decaketide intermediate 1 <=> Decaketide tricyclic intermediate (R09350). Catalysed by cyclase: Sfla_5330.
17) From the product of step 10: 3,5,7,9,11,13,15,17,19-Nonaoxo-eicosanoyl-[acp] <=> 9,14-Decaketide intermediate 1. Reaction R09269. No gene is listed for this step.

[Reaction sequence 2]
1) L-Glutamate <=> L-Glutamyl-tRNA(Glu). tRNA(Glu) + L-Glutamate + ATP <=> L-Glutamyl-tRNA(Glu) + Diphosphate + AMP (R05578, EC 6.1.1.17). Catalysed by glutamyl-tRNA synthetase: Sfla_1752.
2) L-Glutamyl-tRNA(Glu) <=> (S)-4-Amino-5-oxopentanoate. L-Glutamyl-tRNA(Glu) + NADPH + H+ <=> (S)-4-Amino-5-oxopentanoate + tRNA(Glu) + NADP+ (R04109, EC 1.2.1.70). Catalysed by glutamyl-tRNA reductase: Sfla_3549.
3) (S)-4-Amino-5-oxopentanoate <=> 5-Aminolevulinate. 5-Aminolevulinate <=> (S)-4-Amino-5-oxopentanoate (R02272, EC 5.4.3.8). Catalysed by glutamate-1-semialdehyde 2,1-aminomutase: Sfla_3592.
4) 5-Aminolevulinate <=> Porphobilinogen. 2 5-Aminolevulinate <=> Porphobilinogen + 2 H2O (R00036, EC 4.2.1.24). Catalysed by porphobilinogen synthase: Sfla_3553.
5) Porphobilinogen <=> Hydroxymethylbilane. 4 Porphobilinogen + H2O <=> Hydroxymethylbilane + 4 Ammonia (R00084, EC 2.5.1.61). Catalysed by hydroxymethylbilane synthase: Sfla_0198, Sfla_3550.
6) Hydroxymethylbilane <=> Uroporphyrinogen III. Hydroxymethylbilane <=> Uroporphyrinogen III + H2O (R03165, EC 4.2.1.75). Catalysed by uroporphyrinogen-III synthase: Sfla_3937; uroporphyrinogen III methyltransferase / synthase: Sfla_3551.
7) Uroporphyrinogen III <=> Coproporphyrinogen III. Uroporphyrinogen III <=> Coproporphyrinogen III + 4 CO2 (R03197, EC 4.1.1.37). Catalysed by uroporphyrinogen decarboxylase: Sfla_1213.
8) Coproporphyrinogen III <=> Protoporphyrinogen IX. Coproporphyrinogen III + 2 S-Adenosyl-L-methionine <=> Protoporphyrinogen IX + 2 CO2 + 2 L-Methionine + 2 5'-Deoxyadenosine (R06895, EC 1.3.98.3). Catalysed by oxygen-independent coproporphyrinogen III oxidase: Sfla_0634.
9) Protoporphyrinogen IX <=> Protoporphyrin. Protoporphyrinogen IX + 3 Oxygen <=> Protoporphyrin + 3 Hydrogen peroxide (R03222, EC 1.3.3.4). Catalysed by protoporphyrinogen/coproporphyrinogen III oxidase: Sfla_1210. Alternatively: Protoporphyrinogen IX + 3 Quinone <=> Protoporphyrin + 3 Hydroquinone (R09489, EC 1.3.5.3). Catalysed by menaquinone-dependent protoporphyrinogen oxidase: Sfla_5574.
10) Protoporphyrin <=> Heme. Protoporphyrin + Fe2+ <=> Heme + 2 H+ (R00310, EC 4.98.1.1). Catalysed by protoporphyrin/coproporphyrin ferrochelatase: Sfla_1509.

[Reaction sequence 3]
1) Pyruvate <=> (S)-2-Acetolactate. (S)-2-Acetolactate + CO2 <=> 2 Pyruvate (R00226, EC 2.2.1.6). Catalysed by acetolactate synthase I/II/III large subunit: Sfla_0032, Sfla_1826, Sfla_4141; acetolactate synthase I/III small subunit: Sfla_1825.
2) (S)-2-Acetolactate <=> 3-Hydroxy-3-methyl-2-oxobutanoic acid (R05071, EC 1.1.1.86). Catalysed by ketol-acid reductoisomerase: Sfla_1824.
3) 3-Hydroxy-3-methyl-2-oxobutanoic acid <=> (R)-2,3-Dihydroxy-3-methylbutanoate. (R)-2,3-Dihydroxy-3-methylbutanoate + NADP+ <=> 3-Hydroxy-3-methyl-2-oxobutanoic acid + NADPH + H+ (R04440, EC 1.1.1.86). Catalysed by ketol-acid reductoisomerase: Sfla_1824.
- Alternative to steps 2-3: (S)-2-Acetolactate => (R)-2,3-Dihydroxy-3-methylbutanoate. (R)-2,3-Dihydroxy-3-methylbutanoate + NADP+ <=> (S)-2-Acetolactate + NADPH + H+ (R04439, EC 1.1.1.86). Catalysed by ketol-acid reductoisomerase: Sfla_1824.
4) (R)-2,3-Dihydroxy-3-methylbutanoate <=> 3-Methyl-2-oxobutanoic acid. (R)-2,3-Dihydroxy-3-methylbutanoate <=> 3-Methyl-2-oxobutanoic acid + H2O (R04441, EC 4.2.1.9). Catalysed by dihydroxy-acid dehydratase: Sfla_3526.
5) 3-Methyl-2-oxobutanoic acid <=> L-Valine. L-Valine + 2-Oxoglutarate <=> 3-Methyl-2-oxobutanoic acid + L-Glutamate (R01214, EC 2.6.1.42). Catalysed by branched-chain amino acid aminotransferase: Sfla_1815, Sfla_5293.
6) New starting compound: 2-Oxobutanoate <=> (S)-2-Aceto-2-hydroxybutanoate. Pyruvate + 2-Oxobutanoate <=> (S)-2-Aceto-2-hydroxybutanoate + CO2 (R08648, EC 2.2.1.6). Catalysed by acetolactate synthase I/II/III large subunit: Sfla_0032, Sfla_1826, Sfla_4141; acetolactate synthase I/III small subunit: Sfla_1825.
7) (S)-2-Aceto-2-hydroxybutanoate <=> (R)-3-Hydroxy-3-methyl-2-oxopentanoate (R05069, EC 1.1.1.86). Catalysed by ketol-acid reductoisomerase: Sfla_1824.
8) (R)-3-Hydroxy-3-methyl-2-oxopentanoate <=> (R)-2,3-Dihydroxy-3-methylpentanoate. (R)-2,3-Dihydroxy-3-methylpentanoate + NADP+ <=> (R)-3-Hydroxy-3-methyl-2-oxopentanoate + NADPH + H+ (R05068, EC 1.1.1.86). Catalysed by ketol-acid reductoisomerase: Sfla_1824.
9) (R)-2,3-Dihydroxy-3-methylpentanoate <=> (S)-3-Methyl-2-oxopentanoic acid. (R)-2,3-Dihydroxy-3-methylpentanoate <=> (S)-3-Methyl-2-oxopentanoic acid + H2O (R05070, EC 4.2.1.9). Catalysed by dihydroxy-acid dehydratase: Sfla_3526.
10) (S)-3-Methyl-2-oxopentanoic acid <=> L-Isoleucine. L-Isoleucine + 2-Oxoglutarate <=> (S)-3-Methyl-2-oxopentanoic acid + L-Glutamate (R02199, EC 2.6.1.42). Catalysed by branched-chain amino acid aminotransferase: Sfla_1815, Sfla_5293.

[Reaction sequence 4]
1) 5-Phospho-alpha-D-ribose 1-diphosphate <=> 1-(5-Phospho-D-ribosyl)-ATP. 1-(5-Phospho-D-ribosyl)-ATP + Diphosphate <=> ATP + 5-Phospho-alpha-D-ribose 1-diphosphate (R01071, EC 2.4.2.17). Catalysed by ATP phosphoribosyltransferase: Sfla_5414.
2) 1-(5-Phospho-D-ribosyl)-ATP <=> Phosphoribosyl-AMP. 1-(5-Phospho-D-ribosyl)-ATP + H2O <=> Phosphoribosyl-AMP + Diphosphate (R04035, EC 3.6.1.31). Catalysed by phosphoribosyl-ATP pyrophosphohydrolase: Sfla_5413.
3) Phosphoribosyl-AMP <=> 5-(5-Phospho-D-ribosylaminoformimino)-1-(5-phosphoribosyl)-imidazole-4-carboxamide. Phosphoribosyl-AMP + H2O <=> 5-(5-Phospho-D-ribosylaminoformimino)-1-(5-phosphoribosyl)-imidazole-4-carboxamide (R04037, EC 3.5.4.19). Catalysed by phosphoribosyl-AMP cyclohydrolase: Sfla_4784.
4) 5-(5-Phospho-D-ribosylaminoformimino)-1-(5-phosphoribosyl)-imidazole-4-carboxamide <=> N-(5'-Phospho-D-1'-ribulosylformimino)-5-amino-1-(5''-phospho-D-ribosyl)-4-imidazolecarboxamide (R04640, EC 5.3.1.16). Catalysed by phosphoribosyl isomerase A: Sfla_4773.
5) N-(5'-Phospho-D-1'-ribulosylformimino)-5-amino-1-(5''-phospho-D-ribosyl)-4-imidazolecarboxamide <=> D-erythro-1-(Imidazol-4-yl)glycerol 3-phosphate. N-(5'-Phospho-D-1'-ribulosylformimino)-5-amino-1-(5''-phospho-D-ribosyl)-4-imidazolecarboxamide + L-Glutamine <=> D-erythro-1-(Imidazol-4-yl)glycerol 3-phosphate + 1-(5'-Phosphoribosyl)-5-amino-4-imidazolecarboxamide + L-Glutamate (R04558, EC 4.3.2.10). Catalysed by imidazole glycerol-phosphate synthase subunit HisF: Sfla_4775; imidazole glycerol-phosphate synthase subunit HisH: Sfla_4772.
6) D-erythro-1-(Imidazol-4-yl)glycerol 3-phosphate <=> 3-(Imidazol-4-yl)-2-oxopropyl phosphate. D-erythro-1-(Imidazol-4-yl)glycerol 3-phosphate <=> 3-(Imidazol-4-yl)-2-oxopropyl phosphate + H2O (R03457, EC 4.2.1.19). Catalysed by imidazoleglycerol-phosphate dehydratase: Sfla_4770.
7) 3-(Imidazol-4-yl)-2-oxopropyl phosphate <=> L-Histidinol phosphate. L-Histidinol phosphate + 2-Oxoglutarate <=> 3-(Imidazol-4-yl)-2-oxopropyl phosphate + L-Glutamate (R03243, EC 2.6.1.9). Catalysed by histidinol-phosphate aminotransferase: Sfla_3129, Sfla_4769, Sfla_4962.
8) L-Histidinol phosphate <=> L-Histidinol. L-Histidinol phosphate + H2O <=> L-Histidinol + Orthophosphate (R03013, EC 3.1.3.15). Catalysed by histidinol-phosphatase: Sfla_2080.
9) L-Histidinol <=> L-Histidinal. L-Histidinol + NAD+ <=> L-Histidinal + NADH + H+ (R03012, EC 1.1.1.23). Catalysed by histidinol dehydrogenase: Sfla_4768.
10) L-Histidinal <=> L-Histidine. L-Histidinal + H2O + NAD+ <=> L-Histidine + NADH + H+ (R01163, EC 1.1.1.23). Catalysed by histidinol dehydrogenase: Sfla_4768.

[Reaction sequence 5]
1) GTP <=> 2,5-Diamino-6-(5-phospho-D-ribosylamino)pyrimidin-4(3H)-one. GTP + 4 H2O <=> Formate + 2,5-Diamino-6-(5-phospho-D-ribosylamino)pyrimidin-4(3H)-one + 2 Orthophosphate (R00425, EC 3.5.4.25). Catalysed by 3,4-dihydroxy 2-butanone 4-phosphate synthase / GTP cyclohydrolase II: Sfla_5411.
2) 2,5-Diamino-6-(5-phospho-D-ribosylamino)pyrimidin-4(3H)-one <=> 5-Amino-6-(5'-phosphoribosylamino)uracil. 2,5-Diamino-6-(5-phospho-D-ribosylamino)pyrimidin-4(3H)-one + H2O <=> 5-Amino-6-(5'-phosphoribosylamino)uracil + Ammonia (R03459, EC 3.5.4.26). Catalysed by diaminohydroxyphosphoribosylaminopyrimidine deaminase / 5-amino-6-(5-phosphoribosylamino)uracil reductase: Sfla_5408.
3) 5-Amino-6-(5'-phosphoribosylamino)uracil <=> 5-Amino-6-(5'-phospho-D-ribitylamino)uracil. 5-Amino-6-(5'-phospho-D-ribitylamino)uracil + NADP+ <=> 5-Amino-6-(5'-phosphoribosylamino)uracil + NADPH + H+ (R03458, EC 1.1.1.193). Catalysed by diaminohydroxyphosphoribosylaminopyrimidine deaminase / 5-amino-6-(5-phosphoribosylamino)uracil reductase: Sfla_5408.
4) 5-Amino-6-(5'-phospho-D-ribitylamino)uracil <=> 5-Amino-6-(1-D-ribitylamino)uracil. 5-Amino-6-(5'-phospho-D-ribitylamino)uracil + H2O <=> 5-Amino-6-(1-D-ribitylamino)uracil + Orthophosphate (R07280, EC 3.1.3.104). Catalysed by FMN hydrolase / 5-amino-6-(5-phospho-D-ribitylamino)uracil phosphatase: Sfla_3632.
5) New starting compound: D-Ribulose 5-phosphate <=> L-3,4-Dihydroxybutan-2-one 4-phosphate. D-Ribulose 5-phosphate <=> L-3,4-Dihydroxybutan-2-one 4-phosphate + Formate (R07281, EC 4.1.99.12). Catalysed by 3,4-dihydroxy 2-butanone 4-phosphate synthase / GTP cyclohydrolase II: Sfla_5411.
6) 5-Amino-6-(1-D-ribitylamino)uracil + L-3,4-Dihydroxybutan-2-one 4-phosphate <=> 6,7-Dimethyl-8-(D-ribityl)lumazine. 5-Amino-6-(1-D-ribitylamino)uracil + L-3,4-Dihydroxybutan-2-one 4-phosphate <=> 6,7-Dimethyl-8-(D-ribityl)lumazine + 2 H2O + Orthophosphate (R04457, EC 2.5.1.78). Catalysed by 6,7-dimethyl-8-ribityllumazine synthase: Sfla_5412.
7) 6,7-Dimethyl-8-(D-ribityl)lumazine <=> Riboflavin. 2 6,7-Dimethyl-8-(D-ribityl)lumazine <=> Riboflavin + 5-Amino-6-(1-D-ribitylamino)uracil (R00066, EC 2.5.1.9). Catalysed by riboflavin synthase: Sfla_5409.
8) Riboflavin <=> FMN. ATP + Riboflavin <=> ADP + FMN (R00549, EC 2.7.1.26). Catalysed by riboflavin kinase / FMN adenylyltransferase: Sfla_1635.
9) FMN <=> FAD. ATP + FMN <=> Diphosphate + FAD (R00161, EC 2.7.7.2). Catalysed by riboflavin kinase / FMN adenylyltransferase: Sfla_1635.

[Reaction sequence 6]
1) D-Glyceraldehyde 3-phosphate + Pyruvate <=> 1-Deoxy-D-xylulose 5-phosphate. Pyruvate + D-Glyceraldehyde 3-phosphate <=> 1-Deoxy-D-xylulose 5-phosphate + CO2 (R05636, EC 2.2.1.7). Catalysed by 1-deoxy-D-xylulose-5-phosphate synthase: Sfla_1224.
2) 1-Deoxy-D-xylulose 5-phosphate <=> 2-C-Methyl-D-erythritol 4-phosphate. 2-C-Methyl-D-erythritol 4-phosphate + NADP+ <=> 1-Deoxy-D-xylulose 5-phosphate + NADPH + H+ (R05688, EC 1.1.1.267). Catalysed by 1-deoxy-D-xylulose-5-phosphate reductoisomerase: Sfla_1653.
3) 2-C-Methyl-D-erythritol 4-phosphate <=> 4-(Cytidine 5'-diphospho)-2-C-methyl-D-erythritol. 2-C-Methyl-D-erythritol 4-phosphate + CTP <=> 4-(Cytidine 5'-diphospho)-2-C-methyl-D-erythritol + Diphosphate (R05633, EC 2.7.7.60). Catalysed by 2-C-methyl-D-erythritol 4-phosphate cytidylyltransferase: Sfla_2832.
4) 4-(Cytidine 5'-diphospho)-2-C-methyl-D-erythritol <=> 2-Phospho-4-(cytidine 5'-diphospho)-2-C-methyl-D-erythritol. 4-(Cytidine 5'-diphospho)-2-C-methyl-D-erythritol + ATP <=> 2-Phospho-4-(cytidine 5'-diphospho)-2-C-methyl-D-erythritol + ADP (R05634, EC 2.7.1.148). Catalysed by 4-diphosphocytidyl-2-C-methyl-D-erythritol kinase: Sfla_3748.
5) 2-Phospho-4-(cytidine 5'-diphospho)-2-C-methyl-D-erythritol <=> 2-C-Methyl-D-erythritol 2,4-cyclodiphosphate. 2-Phospho-4-(cytidine 5'-diphospho)-2-C-methyl-D-erythritol <=> 2-C-Methyl-D-erythritol 2,4-cyclodiphosphate + CMP (R05637, EC 4.6.1.12). Catalysed by 2-C-methyl-D-erythritol 2,4-cyclodiphosphate synthase: Sfla_2831.
6) 2-C-Methyl-D-erythritol 2,4-cyclodiphosphate <=> 1-Hydroxy-2-methyl-2-butenyl 4-diphosphate. 2-C-Methyl-D-erythritol 2,4-cyclodiphosphate + 2 Reduced ferredoxin <=> 1-Hydroxy-2-methyl-2-butenyl 4-diphosphate + H2O + 2 Oxidized ferredoxin (R08689, EC 1.17.7.1). Catalysed by (E)-4-hydroxy-3-methylbut-2-enyl-diphosphate synthase: Sfla_1651. Alternatively: 1-Hydroxy-2-methyl-2-butenyl 4-diphosphate + H2O + Oxidized flavodoxin <=> 2-C-Methyl-D-erythritol 2,4-cyclodiphosphate + Reduced flavodoxin (R10859, EC 1.17.7.3). Catalysed by (E)-4-hydroxy-3-methylbut-2-enyl-diphosphate synthase: Sfla_1651.
7) 1-Hydroxy-2-methyl-2-butenyl 4-diphosphate <=> Isopentenyl diphosphate. 1-Hydroxy-2-methyl-2-butenyl 4-diphosphate + 2 Reduced ferredoxin + 2 H+ <=> Isopentenyl diphosphate + 2 Oxidized ferredoxin + H2O (R05884, EC 1.17.7.4). Catalysed by 4-hydroxy-3-methylbut-2-en-1-yl diphosphate reductase: Sfla_2215.
8) Isopentenyl diphosphate <=> Dimethylallyl diphosphate (R01123, EC 5.3.3.2). Catalysed by isopentenyl-diphosphate Delta-isomerase: Sfla_0658.

[Reaction sequence 7]
1) L-Glutamyl-tRNA(Glu) <=> (S)-4-Amino-5-oxopentanoate. Reaction R04109 (Sfla_3549), as in step 2 of reaction sequence 2.
2) (S)-4-Amino-5-oxopentanoate <=> 5-Aminolevulinate. Reaction R02272 (Sfla_3592), as in step 3 of reaction sequence 2.
3) 5-Aminolevulinate <=> Porphobilinogen. Reaction R00036 (Sfla_3553), as in step 4 of reaction sequence 2.
4) Porphobilinogen <=> Hydroxymethylbilane. Reaction R00084 (Sfla_0198, Sfla_3550), as in step 5 of reaction sequence 2.
5) Hydroxymethylbilane <=> Uroporphyrinogen III. Reaction R03165 (Sfla_3937, Sfla_3551), as in step 6 of reaction sequence 2.
6) Uroporphyrinogen III <=> Precorrin 2. 2 S-Adenosyl-L-methionine + Uroporphyrinogen III <=> 2 S-Adenosyl-L-homocysteine + Precorrin 2 (R03194, EC 2.1.1.107). Catalysed by uroporphyrin-III C-methyltransferase / precorrin-2 dehydrogenase / sirohydrochlorin ferrochelatase: Sfla_5282; uroporphyrinogen III methyltransferase / synthase: Sfla_3551.
7) Precorrin 2 <=> Sirohydrochlorin. Precorrin 2 + NAD+ <=> Sirohydrochlorin + NADH + H+ (R03947, EC 1.3.1.76). Catalysed by uroporphyrin-III C-methyltransferase / precorrin-2 dehydrogenase / sirohydrochlorin ferrochelatase: Sfla_5282.
8) Sirohydrochlorin <=> Siroheme. Siroheme + 2 H+ <=> Fe2+ + Sirohydrochlorin (R02864, EC 4.99.1.4). Catalysed by uroporphyrin-III C-methyltransferase / precorrin-2 dehydrogenase / sirohydrochlorin ferrochelatase: Sfla_5282.

[Reaction sequence 8]
1) L-Aspartate <=> 4-Phospho-L-aspartate. ATP + L-Aspartate <=> ADP + 4-Phospho-L-aspartate (R00480, EC 2.7.2.4). Catalysed by aspartate kinase: Sfla_3381.
2) 4-Phospho-L-aspartate <=> L-Aspartate 4-semialdehyde. L-Aspartate 4-semialdehyde + Orthophosphate + NADP+ <=> 4-Phospho-L-aspartate + NADPH + H+ (R02291, EC 1.2.1.11). Catalysed by aspartate-semialdehyde dehydrogenase: Sfla_3382, Sfla_4236.
3) L-Aspartate 4-semialdehyde <=> L-Homoserine. L-Homoserine + NAD+ <=> L-Aspartate 4-semialdehyde + NADH + H+ (R01773, EC 1.1.1.3). Catalysed by homoserine dehydrogenase: Sfla_1972. Alternatively: L-Homoserine + NADP+ <=> L-Aspartate 4-semialdehyde + NADPH + H+ (R01775, EC 1.1.1.3). Catalysed by homoserine dehydrogenase: Sfla_1972.
4) L-Homoserine <=> O-Phospho-L-homoserine. ATP + L-Homoserine <=> ADP + O-Phospho-L-homoserine (R01771, EC 2.7.1.39). Catalysed by homoserine kinase: Sfla_1970.
5) O-Phospho-L-homoserine <=> L-Threonine. O-Phospho-L-homoserine + H2O <=> L-Threonine + Orthophosphate (R01466, EC 4.2.3.1). Catalysed by threonine synthase: Sfla_1971, Sfla_2202, Sfla_2794.

[Reaction sequence 9]
1) L-Arginine + D-Glyceraldehyde 3-phosphate <=> L-N2-(2-Carboxyethyl)arginine. D-Glyceraldehyde 3-phosphate + L-Arginine <=> L-N2-(2-Carboxyethyl)arginine + Orthophosphate (R05465, EC 2.5.1.66). Catalysed by N2-(2-carboxyethyl)arginine synthase: Sfla_0555.
2) L-N2-(2-Carboxyethyl)arginine <=> Deoxyguanidinoproclavaminic acid. L-N2-(2-Carboxyethyl)arginine + ATP <=> Deoxyguanidinoproclavaminic acid + AMP + Diphosphate (R05467, EC 6.3.3.4). Catalysed by (carboxyethyl)arginine beta-lactam-synthase: Sfla_0556.
3) Deoxyguanidinoproclavaminic acid <=> Guanidinoproclavaminic acid. Deoxyguanidinoproclavaminic acid + 2-Oxoglutarate + Oxygen <=> Guanidinoproclavaminic acid + Succinate + CO2 (R05466, EC 1.14.11.21). Catalysed by clavaminate synthase: Sfla_0558.
4) Guanidinoproclavaminic acid <=> Proclavaminic acid. Guanidinoproclavaminic acid + H2O <=> Proclavaminic acid + Urea (R05357, EC 3.5.3.22). Catalysed by proclavaminate amidinohydrolase: Sfla_0557.
5) Proclavaminic acid <=> Dihydroclavaminic acid. Proclavaminic acid + Oxygen + 2-Oxoglutarate <=> Dihydroclavaminic acid + CO2 + Succinate + H2O (R05468, EC 1.14.11.21). Catalysed by clavaminate synthase: Sfla_0558.
6) Dihydroclavaminic acid <=> Clavaminic acid. Dihydroclavaminic acid + Oxygen + 2-Oxoglutarate <=> Clavaminic acid + Succinate + CO2 + H2O (R05469, EC 1.14.11.21). Catalysed by clavaminate synthase: Sfla_0558.

[Reaction sequence 10 (genes listed for only part of it)]
1) Geranylgeranyl diphosphate <=> Prephytoene diphosphate. 2 Geranylgeranyl diphosphate <=> Diphosphate + Prephytoene diphosphate (R02065, EC 2.5.1.32). Catalysed by 15-cis-phytoene synthase: Sfla_0354, Sfla_0647.
2) Prephytoene diphosphate <=> 15-cis-Phytoene. Prephytoene diphosphate <=> Diphosphate + 15-cis-Phytoene (R04218, EC 2.5.1.32). Catalysed by 15-cis-phytoene synthase: Sfla_0354, Sfla_0647.
3) 15-cis-Phytoene <=> 15,9'-dicis-Phytofluene. Reaction R09653. No gene is listed for this step.
4) 15,9'-dicis-Phytofluene <=> 9,15,9'-tricis-zeta-Carotene. Reaction R09654. No gene is listed for this step.
5) 9,15,9'-tricis-zeta-Carotene <=> 9,9'-dicis-zeta-Carotene. Reaction R09655. No gene is listed for this step.
6) 9,9'-dicis-zeta-Carotene <=> 7,9,9'-tricis-Neurosporene. Reaction R09656. No gene is listed for this step.
7) 7,9,9'-tricis-Neurosporene <=> 7,9,7',9'-tetracis-Lycopene. Reaction R09658. No gene is listed for this step.
8) 7,9,7',9'-tetracis-Lycopene <=> Lycopene. Reaction R07512. No gene is listed for this step.
9) From the product of step 2: 15-cis-Phytoene <=> all-trans-Phytofluene. 15-cis-Phytoene + Acceptor <=> all-trans-Phytofluene + Reduced acceptor (R09692, EC 1.3.99.28, 1.3.99.29, 1.3.99.31). Catalysed by phytoene desaturase: Sfla_0355.
10) all-trans-Phytofluene <=> all-trans-zeta-Carotene. all-trans-Phytofluene + Acceptor <=> all-trans-zeta-Carotene + Reduced acceptor (R04787, EC 1.3.99.28, 1.3.99.29, 1.3.99.31). Catalysed by phytoene desaturase: Sfla_0355.
11) all-trans-zeta-Carotene <=> all-trans-Neurosporene. all-trans-zeta-Carotene + Reduced acceptor + Oxygen <=> all-trans-Neurosporene + 2 H2O + Acceptor (R04798, EC 1.3.99.26, 1.3.99.28, 1.3.99.31). Catalysed by phytoene desaturase: Sfla_0355.
12) all-trans-Neurosporene <=> Lycopene. all-trans-Neurosporene + Reduced acceptor + Oxygen <=> Lycopene + Acceptor + 2 H2O (R04800, EC 1.3.99.26, 1.3.99.31). Catalysed by phytoene desaturase: Sfla_0355.

[Reaction sequence 11]
1) Ammonia <=> L-Glutamine. ATP + L-Glutamate + Ammonia <=> ADP + Orthophosphate + L-Glutamine (R00253, EC 6.3.1.2). Catalysed by glutamine synthetase: Sfla_4591, Sfla_4623, Sfla_4631, Sfla_5228.
2) L-Glutamine <=> Carbamoyl phosphate. 2 ATP + L-Glutamine + HCO3- + H2O <=> 2 ADP + Orthophosphate + L-Glutamate + Carbamoyl phosphate (R00575, EC 6.3.5.5). Catalysed by carbamoyl-phosphate synthase large subunit: Sfla_5381; carbamoyl-phosphate synthase small subunit: Sfla_5380.
3) Carbamoyl phosphate <=> L-Citrulline. Carbamoyl phosphate + L-Ornithine <=> Orthophosphate + L-Citrulline (R01398, EC 2.1.3.3). Catalysed by ornithine carbamoyltransferase: Sfla_0093, Sfla_1382.
4) L-Citrulline <=> N-(L-Arginino)succinate. ATP + L-Citrulline + L-Aspartate <=> AMP + Diphosphate + N-(L-Arginino)succinate (R01954, EC 6.3.4.5). Catalysed by argininosuccinate synthase: Sfla_4011.
5) N-(L-Arginino)succinate <=> L-Arginine. N-(L-Arginino)succinate <=> Fumarate + L-Arginine (R01086, EC 4.3.2.1). Catalysed by argininosuccinate lyase: Sfla_5265.
6) L-Arginine <=> CO2 + Ammonia. L-Arginine + 2 H2O <=> L-Ornithine + CO2 + 2 Ammonia (R13308, EC 3.5.3.27). Catalysed by arginine dihydrolase: Sfla_4552.

[Reaction sequence 12]
1) L-Valine <=> 3-Methyl-2-oxobutanoic acid. Reaction R01214 (Sfla_1815, Sfla_5293), as in step 5 of reaction sequence 3.
2) 3-Methyl-2-oxobutanoic acid <=> 2-Dehydropantoate. 5,10-Methylenetetrahydrofolate + 3-Methyl-2-oxobutanoic acid + H2O <=> Tetrahydrofolate + 2-Dehydropantoate (R01226, EC 2.1.2.11). Catalysed by 3-methyl-2-oxobutanoate hydroxymethyltransferase: Sfla_4578.
3) 2-Dehydropantoate <=> (R)-Pantoate. (R)-Pantoate + NADP+ <=> 2-Dehydropantoate + NADPH + H+ (R02472, EC 1.1.1.169). Catalysed by 2-dehydropantoate 2-reductase: Sfla_1152.
4) New starting compound: L-Aspartate <=> beta-Alanine. L-Aspartate <=> beta-Alanine + CO2 (R00489, EC 4.1.1.11, 4.1.1.15). Catalysed by aspartate 1-decarboxylase: Sfla_0083, Sfla_0486, Sfla_6315; glutamate decarboxylase: Sfla_3455.
5) (R)-Pantoate + beta-Alanine <=> Pantothenate. ATP + (R)-Pantoate + beta-Alanine <=> AMP + Diphosphate + Pantothenate (R02473, EC 6.3.2.1). Catalysed by pantoate--beta-alanine ligase: Sfla_3485.

[Reaction sequence 13]
1) 3-Methyl-2-oxobutanoic acid + Acetyl-CoA <=> alpha-Isopropylmalate. alpha-Isopropylmalate + CoA <=> Acetyl-CoA + 3-Methyl-2-oxobutanoic acid + H2O (R01213, EC 2.3.3.13). Catalysed by 2-isopropylmalate synthase: Sfla_1812, Sfla_4349.
2) alpha-Isopropylmalate <=> (2R,3S)-3-Isopropylmalate. alpha-Isopropylmalate <=> 2-Isopropylmaleate + H2O (R03968, EC 4.2.1.33). Catalysed by 3-isopropylmalate/(R)-2-methylmalate dehydratase large subunit: Sfla_1749; 3-isopropylmalate/(R)-2-methylmalate dehydratase small subunit: Sfla_1748. Then: (2R,3S)-3-Isopropylmalate <=> 2-Isopropylmaleate + H2O (R04001, EC 4.2.1.33). Catalysed by 3-isopropylmalate/(R)-2-methylmalate dehydratase large subunit: Sfla_1749; 3-isopropylmalate/(R)-2-methylmalate dehydratase small subunit: Sfla_1748.
3) (2R,3S)-3-Isopropylmalate => 4-Methyl-2-oxopentanoate. (2R,3S)-3-Isopropylmalate + NAD+ <=> (2S)-2-Isopropyl-3-oxosuccinate + NADH + H+ (R04426, EC 1.1.1.85). Catalysed by 3-isopropylmalate dehydrogenase: Sfla_1816. Then: 4-Methyl-2-oxopentanoate + CO2 <=> (2S)-2-Isopropyl-3-oxosuccinate (R01652). Non-enzymatic.

[Reaction sequence 14]
1) Dimethylallyl diphosphate + Isopentenyl diphosphate <=> Geranyl diphosphate. Dimethylallyl diphosphate + Isopentenyl diphosphate <=> Diphosphate + Geranyl diphosphate (R01658, EC 2.5.1.1). Catalysed by geranylgeranyl diphosphate synthase, type I: Sfla_0356, Sfla_0372, Sfla_0645, Sfla_2036, Sfla_5804.
2) Geranyl diphosphate + Isopentenyl diphosphate <=> trans,trans-Farnesyl diphosphate. Geranyl diphosphate + Isopentenyl diphosphate <=> Diphosphate + trans,trans-Farnesyl diphosphate (R02003, EC 2.5.1.10). Catalysed by geranylgeranyl diphosphate synthase, type I: Sfla_0356, Sfla_0372, Sfla_0645, Sfla_2036, Sfla_5804.
3) trans,trans-Farnesyl diphosphate + Isopentenyl diphosphate <=> Geranylgeranyl diphosphate. trans,trans-Farnesyl diphosphate + Isopentenyl diphosphate <=> Diphosphate + Geranylgeranyl diphosphate (R02061, EC 2.5.1.29). Catalysed by geranylgeranyl diphosphate synthase, type I: Sfla_0356, Sfla_0372, Sfla_0645, Sfla_2036, Sfla_5804.

[Reaction sequence 15]
1) L-Serine <=> O-Acetyl-L-serine. L-Serine + Acetyl-CoA <=> O-Acetyl-L-serine + CoA (R00586, EC 2.3.1.30). Catalysed by serine O-acetyltransferase: Sfla_6199.
2) O-Acetyl-L-serine + Hydrogen sulfide <=> L-Cysteine. O-Acetyl-L-serine + Hydrogen sulfide <=> L-Cysteine + Acetate (R00897, EC 2.5.1.47). Catalysed by cysteine synthase: Sfla_5776, Sfla_6198.

[Reaction sequence 16 (genes listed for only part of it)]
1) L-Aspartate <=> 4-Phospho-L-aspartate. Reaction R00480 (Sfla_3381), as in step 1 of reaction sequence 8.
2) 4-Phospho-L-aspartate <=> L-Aspartate 4-semialdehyde. Reaction R02291 (Sfla_3382, Sfla_4236), as in step 2 of reaction sequence 8.
3) L-Aspartate 4-semialdehyde <=> (2S,4S)-4-Hydroxy-2,3,4,5-tetrahydrodipicolinate. L-Aspartate 4-semialdehyde + Pyruvate <=> (2S,4S)-4-Hydroxy-2,3,4,5-tetrahydrodipicolinate + H2O (R10147, EC 4.3.3.7). Catalysed by 4-hydroxy-tetrahydrodipicolinate synthase: Sfla_1113, Sfla_1123, Sfla_1606, Sfla_4910, Sfla_4922.
4) (2S,4S)-4-Hydroxy-2,3,4,5-tetrahydrodipicolinate <=> 2,3,4,5-Tetrahydrodipicolinate. 2,3,4,5-Tetrahydrodipicolinate + NAD+ + H2O <=> (2S,4S)-4-Hydroxy-2,3,4,5-tetrahydrodipicolinate + NADH + H+ (R04198, EC 1.17.1.8). Catalysed by 4-hydroxy-tetrahydrodipicolinate reductase: Sfla_1611. Alternatively: 2,3,4,5-Tetrahydrodipicolinate + NADP+ + H2O <=> (2S,4S)-4-Hydroxy-2,3,4,5-tetrahydrodipicolinate + NADPH + H+ (R04199, EC 1.17.1.8). Catalysed by 4-hydroxy-tetrahydrodipicolinate reductase: Sfla_1611.
5) 2,3,4,5-Tetrahydrodipicolinate <=> LL-2,6-Diaminoheptanedioate. Reaction R07613. No gene is listed for this step.
6) LL-2,6-Diaminoheptanedioate <=> meso-2,6-Diaminoheptanedioate (R02735, EC 5.1.1.7). Catalysed by diaminopimelate epimerase: Sfla_1565.
7) meso-2,6-Diaminoheptanedioate <=> L-Lysine. meso-2,6-Diaminoheptanedioate <=> L-Lysine + CO2 (R00451, EC 4.1.1.20). Catalysed by diaminopimelate decarboxylase: Sfla_0136, Sfla_0485, Sfla_0987, Sfla_1973, Sfla_6299.

[Reaction sequence 17 (genes listed for only part of it)]
1) Phosphoenolpyruvate + D-Erythrose 4-phosphate <=> 2-Dehydro-3-deoxy-D-arabino-heptonate 7-phosphate. Phosphoenolpyruvate + D-Erythrose 4-phosphate + H2O <=> 2-Dehydro-3-deoxy-D-arabino-heptonate 7-phosphate + Orthophosphate (R01826, EC 2.5.1.54). Catalysed by 3-deoxy-7-phosphoheptulonate synthase: Sfla_4701.
2) 2-Dehydro-3-deoxy-D-arabino-heptonate 7-phosphate <=> 3-Dehydroquinate. 2-Dehydro-3-deoxy-D-arabino-heptonate 7-phosphate <=> 3-Dehydroquinate + Orthophosphate (R03083, EC 4.2.3.4). Catalysed by shikimate kinase / 3-dehydroquinate synthase: Sfla_5369.
3) 3-Dehydroquinate <=> 3-Dehydroshikimate. 3-Dehydroquinate <=> 3-Dehydroshikimate + H2O (R03084, EC 4.2.1.10). Catalysed by 3-dehydroquinate dehydratase II: Sfla_5370.
4) 3-Dehydroshikimate <=> Shikimate. Reaction R02413. No gene is listed for this step.
5) Shikimate <=> Shikimate 3-phosphate. ATP + Shikimate <=> ADP + Shikimate 3-phosphate (R02412, EC 2.7.1.71). Catalysed by shikimate kinase / 3-dehydroquinate synthase: Sfla_5369.
6) Shikimate 3-phosphate <=> 5-O-(1-Carboxyvinyl)-3-phosphoshikimate. Phosphoenolpyruvate + Shikimate 3-phosphate <=> Orthophosphate + 5-O-(1-Carboxyvinyl)-3-phosphoshikimate (R03460, EC 2.5.1.19). Catalysed by 3-phosphoshikimate 1-carboxyvinyltransferase: Sfla_1654, Sfla_2076.
7) 5-O-(1-Carboxyvinyl)-3-phosphoshikimate <=> Chorismate. 5-O-(1-Carboxyvinyl)-3-phosphoshikimate <=> Chorismate + Orthophosphate (R01714, EC 4.2.3.5). Catalysed by chorismate synthase: Sfla_5368.

[Reaction sequence 18]
1) Chorismate <=> Anthranilate. Chorismate + Ammonia <=> Anthranilate + Pyruvate + H2O (R00985, EC 4.1.3.27). Catalysed by anthranilate synthase component I: Sfla_4785. Alternatively: Chorismate + L-Glutamine <=> Anthranilate + Pyruvate + L-Glutamate (R00986, EC 4.1.3.27). Catalysed by anthranilate synthase component I: Sfla_4785.
2) Anthranilate <=> N-(5-Phospho-D-ribosyl)anthranilate. N-(5-Phospho-D-ribosyl)anthranilate + Diphosphate <=> Anthranilate + 5-Phospho-alpha-D-ribose 1-diphosphate (R01073, EC 2.4.2.18). Catalysed by anthranilate phosphoribosyltransferase: Sfla_4676.
3) N-(5-Phospho-D-ribosyl)anthranilate <=> 1-(2-Carboxyphenylamino)-1-deoxy-D-ribulose 5-phosphate (R03509, EC 5.3.1.24). Catalysed by phosphoribosyl isomerase A: Sfla_4773.
4) 1-(2-Carboxyphenylamino)-1-deoxy-D-ribulose 5-phosphate <=> Indoleglycerol phosphate. 1-(2-Carboxyphenylamino)-1-deoxy-D-ribulose 5-phosphate <=> Indoleglycerol phosphate + CO2 + H2O (R03508, EC 4.1.1.48). Catalysed by indole-3-glycerol phosphate synthase: Sfla_4789.
5) Indoleglycerol phosphate <=> L-Tryptophan. L-Serine + Indoleglycerol phosphate <=> L-Tryptophan + D-Glyceraldehyde 3-phosphate + H2O (R02722, EC 4.2.1.20). Catalysed by tryptophan synthase alpha chain: Sfla_4791; tryptophan synthase beta chain: Sfla_4790.

[Reaction sequence 19 (genes listed for only part of it)]
1) Acetyl-CoA + Oxaloacetate <=> Citrate. Citrate + CoA <=> Acetyl-CoA + H2O + Oxaloacetate (R00351, EC 2.3.3.1). Catalysed by citrate synthase: Sfla_1527, Sfla_1528, Sfla_2673, Sfla_4177.
2) Citrate <=> cis-Aconitate. Citrate <=> cis-Aconitate + H2O (R01325, EC 4.2.1.3). Catalysed by aconitate hydratase: Sfla_1251.
3) cis-Aconitate <=> Isocitrate. Isocitrate <=> cis-Aconitate + H2O (R01900, EC 4.2.1.3). Catalysed by aconitate hydratase: Sfla_1251.
4) Isocitrate <=> Glyoxylate. Reaction R00479. No gene is listed for this step.
5) Acetyl-CoA + Glyoxylate <=> (S)-Malate. (S)-Malate + CoA <=> Acetyl-CoA + H2O + Glyoxylate (R00472, EC 2.3.3.9). Catalysed by malate synthase: Sfla_1036.
6) (S)-Malate <=> Oxaloacetate. (S)-Malate + NAD+ <=> Oxaloacetate + NADH + H+ (R00342, EC 1.1.1.37). Catalysed by malate dehydrogenase: Sfla_2410.

[Reaction sequence 20 (genes listed for only part of it)]
1) D-Glucose 1-phosphate <=> ADP-glucose. Reaction R00948. No gene is listed for this step.
2) ADP-glucose <=> Amylose. Reaction R02421. No gene is listed for this step.
3) Amylose <=> Starch (R02110, EC 2.4.1.18). Catalysed by 1,4-alpha-glucan branching enzyme: Sfla_1896.
4) Starch <=> Maltodextrin. Starch + n H2O <=> (n+1) Maltodextrin (R11261, EC 3.2.1.68). Catalysed by isoamylase: Sfla_1170, Sfla_1883.

Name of this pathway: Biosynthesis of secondary metabolites - Streptomyces pratensis
KEGG pathway sfa01110
Class: Pathway map
